One subsystem of AGORA2 Streptococcus pneumoniae MNZ14, a genome-scale metabolic model of Streptococcus pneumoniae MNZ14, version 2.01: 11 reactions and 10 genes.

reaction | equation | compartment | EC | gene rule | PMID
adenylsuccinate lyase | N6-(1,2-Dicarboxyethyl)-AMP <=> AMP + Fumarate | cytosol | 4.3.2.2 | SP4UMMC_RS0108735 or SP4UMMC_RS0107835 | -
adenylosuccinate lyase | (S)-2-[5-Amino-1-(5-phospho-D-ribosyl)imidazole-4-carboxamido]succinate <=> 5-Amino-1-(5-Phospho-D-ribosyl)imidazole-4-carboxamide + Fumarate | cytosol | 4.3.2.2 | SP4UMMC_RS0108735 or SP4UMMC_RS0107835 | -
Phosphoribosylaminoimidazolecarboxamide Formyltransferase | 10-Formyltetrahydrofolate + 5-Amino-1-(5-Phospho-D-ribosyl)imidazole-4-carboxamide <=> 5-Formamido-1-(5-phospho-D-ribosyl)imidazole-4-carboxamide + 5,6,7,8-Tetrahydrofolate | cytosol | 2.1.2.3 | 1315308.3.1554_12.peg | -
IMP Cyclohydrolase | H2O + IMP <=> 5-Formamido-1-(5-phospho-D-ribosyl)imidazole-4-carboxamide | cytosol | 2.1.2.3, 3.5.4.10 | 1315308.3.1554_12.peg | -
Glutamine Phosphoribosyldiphosphate Amidotransferase | L-glutamine + H2O + 5-Phospho-alpha-D-ribose 1-diphosphate => L-glutamate + Diphosphate + 5-Phospho-beta-D-ribosylamine | cytosol | 2.4.2.14 | 1315308.3.1550.peg | -
phosphoribosylglycinamide synthetase | ATP + Glycine + 5-Phospho-beta-D-ribosylamine => ADP + N1-(5-Phospho-D-ribosyl)glycinamide + H+ + phosphate | cytosol | 6.3.4.13 | 1315308.3.1555.peg | -
phosphoribosylglycinamide formyltransferase, irreversible | 10-Formyltetrahydrofolate + N1-(5-Phospho-D-ribosyl)glycinamide => N2-Formyl-N1-(5-phospho-D-ribosyl)glycinamide + H+ + 5,6,7,8-Tetrahydrofolate | cytosol | 2.1.2.2 | 1315308.3.1552_3.peg | -
Phosphoribosylformylglycinamidine Synthase | ATP + N2-Formyl-N1-(5-phospho-D-ribosyl)glycinamide + L-glutamine + H2O => ADP + 2-(Formamido)-N1-(5-phospho-D-ribosyl)acetamidine + L-glutamate + H+ + phosphate | cytosol | 6.3.5.3 | 1315308.3.1549_5_6.peg or 1315308.3.1549_5_6.peg | -
phosphoribosylaminoimidazole synthase | ATP + 2-(Formamido)-N1-(5-phospho-D-ribosyl)acetamidine => ADP + 5-amino-1-(5-phospho-D-ribosyl)imidazole + 2 H+ + phosphate | cytosol | 6.3.3.1 | 1315308.3.1551_8.peg | -
Phosphoribosylaminoimidazole carboxylase | 5-amino-1-(5-phospho-D-ribosyl)imidazole + ATP + Bicarbonate => 5-amino-1-(5-phospho-D-ribosyl)imidazole-4-carboxylate + ADP + H+ + phosphate | cytosol | 4.1.1.21 | 1315308.3.1558_9.peg | -
phosphoribosylaminoimidazolesuccinocarboxamide synthase | 5-amino-1-(5-phospho-D-ribosyl)imidazole-4-carboxylate + L-aspartate + ATP => (S)-2-[5-Amino-1-(5-phospho-D-ribosyl)imidazole-4-carboxamido]succinate + ADP + H+ + phosphate | cytosol | 6.3.2.6 | 1315308.3.1548_10.peg | -

Genes: SP4UMMC_RS0108735, SP4UMMC_RS0107835, 1315308.3.1554_12.peg, 1315308.3.1558_9.peg, 1315308.3.1552_3.peg, 1315308.3.1550.peg, 1315308.3.1555.peg, 1315308.3.1551_8.peg, 1315308.3.1548_10.peg, 1315308.3.1549_5_6.peg

Subsystem: Purine synthesis